A KEGG organism pathway
Organism: Helicobacter cholecystus (Prokaryotes > Bacteria > Campylobacterota > Helicobacter) (part 2 of 2)
Projected from a reference pathway through KEGG orthologs, so not all of it need apply to this organism.

[Further reactions]
* Malonyl-CoA <=> Dodecanoyl-[acyl-carrier protein]. Malonyl-CoA + Acetyl-CoA <=> Dodecanoyl-[acyl-carrier protein] (R11671). Catalysed by 3-oxoacyl-[acyl-carrier protein] reductase: fabG (NCTC13205_01297); enoyl-[acyl-carrier protein] reductase I: fabI (NCTC13205_00940); [acyl-carrier-protein] S-malonyltransferase: fabD.
* L-Aspartate <=> Oxaloacetate. L-Aspartate + 2-Oxoglutarate <=> Oxaloacetate + L-Glutamate (R00355, EC 2.6.1.1). Catalysed by aspartate aminotransferase: NCTC13205_00476.
* Pyruvate <=> Phosphoenolpyruvate. ATP + Pyruvate + H2O <=> AMP + Phosphoenolpyruvate + Orthophosphate (R00199, EC 2.7.9.2). Catalysed by pyruvate, water dikinase: ppsA_1 (NCTC13205_00072).
* Pyruvate <=> Acetyl-CoA. 2 Reduced ferredoxin + Acetyl-CoA + CO2 + 2 H+ <=> 2 Oxidized ferredoxin + Pyruvate + CoA (R01196, EC 1.2.7.1, 1.2.7.11). Catalysed by pyruvate ferredoxin oxidoreductase alpha subunit: porA (NCTC13205_00227); pyruvate ferredoxin oxidoreductase beta subunit: porB (NCTC13205_00228); pyruvate ferredoxin oxidoreductase delta subunit: porD (NCTC13205_00226); pyruvate ferredoxin oxidoreductase gamma subunit: porC (NCTC13205_00225); 2-oxoglutarate/2-oxoacid ferredoxin oxidoreductase subunit alpha: oorA (NCTC13205_01158); 2-oxoglutarate/2-oxoacid ferredoxin oxidoreductase subunit beta: oorB (NCTC13205_01159).
* 4-Coumarate <=> 4-Hydroxystyrene. 4-Coumarate <=> 4-Hydroxystyrene + CO2 (R02952, EC 4.1.1.102). Catalysed by flavin prenyltransferase: ubiD.
* L-Tyrosine <=> 3-(4-Hydroxyphenyl)pyruvate. L-Tyrosine + 2-Oxoglutarate <=> 3-(4-Hydroxyphenyl)pyruvate + L-Glutamate (R00734, EC 2.6.1.1). Catalysed by aspartate aminotransferase: NCTC13205_00476.
* Dimethylallyl diphosphate <=> tRNA containing 6-isopentenyladenosine. Dimethylallyl diphosphate + tRNA adenine <=> Diphosphate + tRNA containing 6-isopentenyladenosine (R01122, EC 2.5.1.75). Catalysed by tRNA dimethylallyltransferase: miaA (NCTC13205_00733).
* Dimethylallyl diphosphate <=> 1-Hydroxy-2-methyl-2-butenyl 4-diphosphate. Dimethylallyl diphosphate + 2 Oxidized ferredoxin + H2O <=> 1-Hydroxy-2-methyl-2-butenyl 4-diphosphate + 2 Reduced ferredoxin + 2 H+ (R08210, EC 1.17.7.4). Catalysed by 4-hydroxy-3-methylbut-2-en-1-yl diphosphate reductase: lytB.
* Chorismate <=> 3-[(1-Carboxyvinyl)oxy]benzoate. Chorismate <=> 3-[(1-Carboxyvinyl)oxy]benzoate + H2O (R10666, EC 4.2.1.151). Catalysed by chorismate dehydratase: NCTC13205_01032.
* 3-[(1-Carboxyvinyl)oxy]benzoate <=> 6-Amino-6-deoxyfutalosine. S-Adenosyl-L-methionine + 3-[(1-Carboxyvinyl)oxy]benzoate + H2O <=> 6-Amino-6-deoxyfutalosine + L-Methionine + HCO3- (R10667, EC 2.5.1.120). Catalysed by aminodeoxyfutalosine synthase: NCTC13205_00985.
* 6-Amino-6-deoxyfutalosine <=> Dehypoxanthine futalosine. 6-Amino-6-deoxyfutalosine + H2O <=> Dehypoxanthine futalosine + Adenine (R10668, EC 3.2.2.30). Catalysed by adenosylhomocysteine/aminodeoxyfutalosine nucleosidase: mtnN (NCTC13205_01097).
* Dehypoxanthine futalosine <=> Cyclic dehypoxanthine futalosine. Dehypoxanthine futalosine + S-Adenosyl-L-methionine <=> Cyclic dehypoxanthine futalosine + 5'-Deoxyadenosine + L-Methionine (R08588, EC 1.21.98.1). Catalysed by cyclic dehypoxanthinyl futalosine synthase: NCTC13205_00616.
* Cyclic dehypoxanthine futalosine <=> 1,4-Dihydroxy-6-naphthoate. Cyclic dehypoxanthine futalosine <=> 1,4-Dihydroxy-6-naphthoate + Glycerone (R08589, EC 4.1.99.29). Catalysed by 5,8-dihydroxy-2-naphthoate synthase: NCTC13205_00095.
* 6-Amino-6-deoxyfutalosine <=> Futalosine. 6-Amino-6-deoxyfutalosine + H2O <=> Futalosine + Ammonia (R10695, EC 3.5.4.40). Catalysed by aminodeoxyfutalosine deaminase: NCTC13205_00171.
* 2-Oxoglutarate <=> Succinyl-CoA. 2 Reduced ferredoxin + Succinyl-CoA + CO2 + 2 H+ <=> 2 Oxidized ferredoxin + 2-Oxoglutarate + CoA (R01197, EC 1.2.7.11, 1.2.7.3). Catalysed by 2-oxoglutarate/2-oxoacid ferredoxin oxidoreductase subunit alpha: oorA; 2-oxoglutarate/2-oxoacid ferredoxin oxidoreductase subunit beta: oorB; 2-oxoglutarate ferredoxin oxidoreductase subunit delta: oorD (NCTC13205_01157); 2-oxoglutarate ferredoxin oxidoreductase subunit gamma: oorC (NCTC13205_01160).
* L-Glutamate <=> L-Glutamyl 5-phosphate. ATP + L-Glutamate <=> ADP + L-Glutamyl 5-phosphate (R00239, EC 2.7.2.11). Catalysed by glutamate 5-kinase: proB (NCTC13205_01353).
* L-Glutamate <=> N-Acetyl-L-glutamate. Acetyl-CoA + L-Glutamate <=> CoA + N-Acetyl-L-glutamate (R00259, EC 2.3.1.1). Catalysed by amino-acid N-acetyltransferase: argA (NCTC13205_00348); glutamate N-acetyltransferase / amino-acid N-acetyltransferase: argJ (NCTC13205_01311).
* N-Acetyl-L-glutamate <=> N-Acetyl-L-glutamate 5-phosphate. ATP + N-Acetyl-L-glutamate <=> ADP + N-Acetyl-L-glutamate 5-phosphate (R02649, EC 2.7.2.8). Catalysed by acetylglutamate kinase: argB (NCTC13205_00658).
* Uroporphyrinogen I <=> Coproporphyrinogen I. Uroporphyrinogen I <=> Coproporphyrinogen I + 4 CO2 (R04972, EC 4.1.1.37). Catalysed by uroporphyrinogen decarboxylase: hemE.
* Heme <=> Biliverdin-IX-delta. Heme + 3 Reduced acceptor + 3 Oxygen <=> Biliverdin-IX-delta + CO + Fe2+ + 3 Acceptor + 3 H2O (R11816, EC 1.14.99.58). Catalysed by heme oxygenase (biliverdin-IX-beta and delta-forming): NCTC13205_00332.
* 3-Phospho-D-glycerate <=> 3-Phospho-D-glyceroyl phosphate. ATP + 3-Phospho-D-glycerate <=> ADP + 3-Phospho-D-glyceroyl phosphate (R01512, EC 2.7.2.3). Catalysed by phosphoglycerate kinase: pgk (NCTC13205_00291).
* L-Serine <=> Pyruvate. L-Serine <=> Pyruvate + Ammonia (R00220, EC 4.3.1.17). Catalysed by L-serine dehydratase: tdcG (NCTC13205_00471).
* 2-Oxo-5-methylthiopentanoic acid <=> Homomethionine. 2-Oxo-5-methylthiopentanoic acid + L-Amino acid <=> Homomethionine + 2-Oxo acid (R08622, EC 2.6.1.-). Catalysed by branched-chain amino acid aminotransferase: ilvE.
* 2-Phospho-D-glycerate <=> Phosphoenolpyruvate. 2-Phospho-D-glycerate <=> Phosphoenolpyruvate + H2O (R00658, EC 4.2.1.11). Catalysed by enolase 1/2/3: eno (NCTC13205_00097).
* 2-Phospho-D-glycerate <=> 3-Phospho-D-glycerate (R01518, EC 5.4.2.12). Catalysed by 2,3-bisphosphoglycerate-independent phosphoglycerate mutase: pgm (NCTC13205_01317).
* Ammonia <=> L-Glutamine. L-Glutamine + H2O <=> L-Glutamate + Ammonia (R00256, EC 3.5.1.2, 6.3.5.5). Catalysed by carbamoyl-phosphate synthase large subunit: carB; carbamoyl-phosphate synthase small subunit: carA; phosphoribosylformylglycinamidine synthase subunit PurQ / glutaminase: purQ (NCTC13205_00561).
* L-Proline <=> (S)-1-Pyrroline-5-carboxylate. L-Proline + NAD+ <=> (S)-1-Pyrroline-5-carboxylate + NADH + H+ (R01248, EC 1.5.1.2). Catalysed by pyrroline-5-carboxylate reductase: proC (NCTC13205_00732).
* L-Proline <=> (S)-1-Pyrroline-5-carboxylate. L-Proline + NADP+ <=> (S)-1-Pyrroline-5-carboxylate + NADPH + H+ (R01251, EC 1.5.1.2). Catalysed by pyrroline-5-carboxylate reductase: proC.
* CDP-diacylglycerol <=> Phosphatidylserine. CDP-diacylglycerol + L-Serine <=> CMP + Phosphatidylserine (R01800, EC 2.7.8.8). Catalysed by CDP-diacylglycerol---serine O-phosphatidyltransferase: pssA (NCTC13205_00850).
* Phosphatidylserine <=> Phosphatidylethanolamine. Phosphatidylserine <=> Phosphatidylethanolamine + CO2 (R02055, EC 4.1.1.65). Catalysed by phosphatidylserine decarboxylase: psd (NCTC13205_00481), NCTC13205_00851.
* Phosphatidate <=> CDP-diacylglycerol. CTP + Phosphatidate <=> Diphosphate + CDP-diacylglycerol (R01799, EC 2.7.7.41). Catalysed by phosphatidate cytidylyltransferase: cdsA (NCTC13205_00076).
* Phosphatidate <=> 1-Acyl-sn-glycerol 3-phosphate. Phosphatidate + CoA <=> 1-Acyl-sn-glycerol 3-phosphate + Acyl-CoA (R02241, EC 2.3.1.51). Catalysed by 1-acyl-sn-glycerol-3-phosphate acyltransferase: plsC (NCTC13205_00559).
* 1,2-Diacyl-sn-glycerol <=> Phosphatidate. ATP + 1,2-Diacyl-sn-glycerol <=> ADP + Phosphatidate (R02240, EC 2.7.1.107). Catalysed by diacylglycerol kinase (ATP): dgkA (NCTC13205_00142).
* ADP <=> ATP. ATP + NDP <=> ADP + Nucleoside triphosphate (R00331, EC 2.7.4.6). Catalysed by nucleoside-diphosphate kinase: ndk (NCTC13205_01203).
* L-Glutamate 5-semialdehyde <=> L-Glutamyl 5-phosphate. L-Glutamate 5-semialdehyde + Orthophosphate + NADP+ <=> L-Glutamyl 5-phosphate + NADPH + H+ (R03313, EC 1.2.1.41). Catalysed by glutamate-5-semialdehyde dehydrogenase: proA (NCTC13205_00434).
* N-Acetyl-L-glutamate 5-semialdehyde <=> N-Acetyl-L-glutamate 5-phosphate. N-Acetyl-L-glutamate 5-semialdehyde + Orthophosphate + NADP+ <=> N-Acetyl-L-glutamate 5-phosphate + NADPH + H+ (R03443, EC 1.2.1.38). Catalysed by N-acetyl-gamma-glutamyl-phosphate reductase: argC (NCTC13205_01241).
* sn-Glycerol 3-phosphate <=> Glycerone phosphate. sn-Glycerol 3-phosphate + NAD+ <=> Glycerone phosphate + NADH + H+ (R00842, EC 1.1.1.94). Catalysed by glycerol-3-phosphate dehydrogenase (NAD(P)+): gpsA (NCTC13205_00494).
* sn-Glycerol 3-phosphate <=> Glycerone phosphate. sn-Glycerol 3-phosphate + NADP+ <=> Glycerone phosphate + NADPH + H+ (R00844, EC 1.1.1.94). Catalysed by glycerol-3-phosphate dehydrogenase (NAD(P)+): gpsA.
* sn-Glycerol 3-phosphate <=> 1-Acyl-sn-glycerol 3-phosphate. Acyl phosphate + sn-Glycerol 3-phosphate <=> 1-Acyl-sn-glycerol 3-phosphate + Orthophosphate (R12241, EC 2.3.1.275). Catalysed by acyl phosphate:glycerol-3-phosphate acyltransferase: plsY (NCTC13205_00960).
* D-Ribulose 5-phosphate <=> D-Xylulose 5-phosphate (R01529, EC 5.1.3.1). Catalysed by ribulose-phosphate 3-epimerase: rep (NCTC13205_00457).
* 2-Polyprenyl-6-methoxy-1,4-benzoquinone <=> 2-Polyprenyl-3-methyl-6-methoxy-1,4-benzoquinone. 2-Polyprenyl-6-methoxy-1,4-benzoquinone + S-Adenosyl-L-methionine <=> 2-Polyprenyl-3-methyl-6-methoxy-1,4-benzoquinone + S-Adenosyl-L-homocysteine (R08774). Catalysed by demethylmenaquinone methyltransferase / 2-methoxy-6-polyprenyl-1,4-benzoquinol methylase: ubiE.
* D-Fructose 1,6-bisphosphate <=> Glycerone phosphate + D-Glyceraldehyde 3-phosphate (R01068, EC 4.1.2.13). Catalysed by fructose-bisphosphate aldolase, class II: fba (NCTC13205_00375).
* D-Glyceraldehyde 3-phosphate <=> Glycerone phosphate (R01015, EC 5.3.1.1). Catalysed by triosephosphate isomerase (TIM): tpiA (NCTC13205_00941).
* D-Glyceraldehyde 3-phosphate <=> 3-Phospho-D-glyceroyl phosphate. D-Glyceraldehyde 3-phosphate + Orthophosphate + NAD+ <=> 3-Phospho-D-glyceroyl phosphate + NADH + H+ (R01061, EC 1.2.1.12). Catalysed by glyceraldehyde 3-phosphate dehydrogenase (phosphorylating): gap_2 (NCTC13205_00293), gap (NCTC13205_00881).
* D-Glyceraldehyde 3-phosphate + D-Fructose 6-phosphate <=> D-Erythrose 4-phosphate + D-Xylulose 5-phosphate. D-Fructose 6-phosphate + D-Glyceraldehyde 3-phosphate <=> D-Erythrose 4-phosphate + D-Xylulose 5-phosphate (R01067, EC 2.2.1.1). Catalysed by transketolase: tktA (NCTC13205_00117).
* D-Glyceraldehyde 3-phosphate + Sedoheptulose 7-phosphate <=> D-Xylulose 5-phosphate + D-Ribose 5-phosphate. Sedoheptulose 7-phosphate + D-Glyceraldehyde 3-phosphate <=> D-Ribose 5-phosphate + D-Xylulose 5-phosphate (R01641, EC 2.2.1.1). Catalysed by transketolase: tktA.
* D-Ribose 5-phosphate <=> 5-Phospho-alpha-D-ribose 1-diphosphate. ATP + D-Ribose 5-phosphate <=> AMP + 5-Phospho-alpha-D-ribose 1-diphosphate (R01049, EC 2.7.6.1). Catalysed by ribose-phosphate pyrophosphokinase: prsA (NCTC13205_01167).
* D-Ribose 5-phosphate <=> D-Ribulose 5-phosphate (R01056, EC 5.3.1.6). Catalysed by ribose 5-phosphate isomerase B: rpiB (NCTC13205_00804).
* D-Glyceraldehyde 3-phosphate + Sedoheptulose 7-phosphate <=> D-Erythrose 4-phosphate + D-Fructose 6-phosphate. Sedoheptulose 7-phosphate + D-Glyceraldehyde 3-phosphate <=> D-Erythrose 4-phosphate + D-Fructose 6-phosphate (R08575, EC 2.2.1.2). Catalysed by transaldolase: tal (NCTC13205_00274).
* D-Fructose 6-phosphate <=> D-Fructose 1,6-bisphosphate. D-Fructose 1,6-bisphosphate + H2O <=> D-Fructose 6-phosphate + Orthophosphate (R00762, EC 3.1.3.11). Catalysed by fructose-1,6-bisphosphatase I: fbp (NCTC13205_00458).
* L-Arginine <=> Agmatine. L-Arginine <=> Agmatine + CO2 (R00566, EC 4.1.1.19). Catalysed by arginine decarboxylase: speA (NCTC13205_01050).
* Agmatine <=> N-Carbamoylputrescine. Agmatine + H2O <=> N-Carbamoylputrescine + Ammonia (R01416, EC 3.5.3.12). Catalysed by agmatine deiminase: aguA (NCTC13205_00297).
* Agmatine <=> N1-[(S)-3-amino-3-carboxypropyl]agmatine. N1-[(S)-3-amino-3-carboxypropyl]agmatine + NADP+ + H2O <=> Agmatine + L-Aspartate 4-semialdehyde + NADPH + H+ (R13291, EC 1.5.1.55). Catalysed by carboxyaminopropylagmatine dehydrogenase: NCTC13205_00490.
* (S)-Malate <=> Fumarate. (S)-Malate <=> Fumarate + H2O (R01082, EC 4.2.1.2). Catalysed by fumarate hydratase subunit alpha: fumA (NCTC13205_00704); fumarate hydratase subunit beta: fumB (NCTC13205_00702).
* D-Glucose 1-phosphate <=> alpha-D-Glucose 6-phosphate (R00959, EC 5.4.2.2). Catalysed by phosphomannomutase / phosphoglucomutase: glmM_1.
* alpha-D-Glucose 6-phosphate <=> beta-D-Glucose 6-phosphate (R02739, EC 5.3.1.9). Catalysed by glucose-6-phosphate isomerase: pgi (NCTC13205_00292).
* alpha-D-Glucose 6-phosphate <=> beta-D-Fructose 6-phosphate (R02740, EC 5.3.1.9). Catalysed by glucose-6-phosphate isomerase: pgi.
* alpha-D-Glucose 6-phosphate <=> D-Fructose 6-phosphate (R13199, EC 5.3.1.9). Catalysed by glucose-6-phosphate isomerase: pgi.
* D-Glucose 1-phosphate <=> D-Glucose 6-phosphate (R08639, EC 5.4.2.2). Catalysed by phosphomannomutase / phosphoglucomutase: glmM_1.
* D-Glucose 6-phosphate <=> D-Fructose 6-phosphate (R00771, EC 5.3.1.9). Catalysed by glucose-6-phosphate isomerase: pgi.
* Succinate <=> Fumarate. Quinone + Succinate <=> Hydroquinone + Fumarate (R02164, EC 1.3.5.1). Catalysed by succinate dehydrogenase flavoprotein subunit: frdA (NCTC13205_00119); succinate dehydrogenase iron-sulfur subunit: frdB (NCTC13205_00120); succinate dehydrogenase subunit C: frdC (NCTC13205_00118).
* Fe-coproporphyrin III <=> Coproporphyrin III. Fe-coproporphyrin III + 2 H+ <=> Coproporphyrin III + Fe2+ (R11329, EC 4.99.1.9). Catalysed by protoporphyrin/coproporphyrin ferrochelatase: hemH.
* Aminofructose 6-phosphate <=> Iminoerythrose 4-phosphate. Aminofructose 6-phosphate + D-Ribose 5-phosphate <=> Iminoerythrose 4-phosphate + Sedoheptulose 7-phosphate (R06590, EC 2.2.1.1). Catalysed by transketolase: tktA.
* AMP <=> ADP. ATP + AMP <=> 2 ADP (R00127, EC 2.7.4.3). Catalysed by adenylate kinase: adk (NCTC13205_00184).
* IMP <=> 1-(5'-Phosphoribosyl)-5-formamido-4-imidazolecarboxamide. IMP + H2O <=> 1-(5'-Phosphoribosyl)-5-formamido-4-imidazolecarboxamide (R01127, EC 3.5.4.10). Catalysed by phosphoribosylaminoimidazolecarboxamide formyltransferase / IMP cyclohydrolase: purH (NCTC13205_00857).
* IMP <=> Xanthosine 5'-phosphate. IMP + NAD+ + H2O <=> Xanthosine 5'-phosphate + NADH + H+ (R01130, EC 1.1.1.205). Catalysed by IMP dehydrogenase: guaB (NCTC13205_00693).
* Xanthosine 5'-phosphate <=> Xanthine. Xanthosine 5'-phosphate + Diphosphate <=> Xanthine + 5-Phospho-alpha-D-ribose 1-diphosphate (R02142, EC 2.4.2.22). Catalysed by xanthine phosphoribosyltransferase: gpt (NCTC13205_00986).
* Xanthosine 5'-phosphate <=> Xanthosine. Xanthosine 5'-phosphate + H2O <=> Xanthosine + Orthophosphate (R02719, EC 3.1.3.5). Catalysed by 5'/3'-nucleotidase: surE (NCTC13205_00207).
* L-Asparagine <=> L-Aspartate. L-Asparagine + H2O <=> L-Aspartate + Ammonia (R00485, EC 3.5.1.1). Catalysed by L-asparaginase: ansB (NCTC13205_01114).
* Sulfate <=> Adenylyl sulfate. ATP + Sulfate <=> Diphosphate + Adenylyl sulfate (R00529, EC 2.7.7.4). Catalysed by sulfate adenylyltransferase: NCTC13205_00022.
* 5-Phosphoribosylamine <=> 5-Phospho-alpha-D-ribose 1-diphosphate. 5-Phosphoribosylamine + Diphosphate + L-Glutamate <=> L-Glutamine + 5-Phospho-alpha-D-ribose 1-diphosphate + H2O (R01072, EC 2.4.2.14). Catalysed by amidophosphoribosyltransferase: purF (NCTC13205_00757).
* L-Leucine <=> 4-Methyl-2-oxopentanoate. L-Leucine + 2-Oxoglutarate <=> 4-Methyl-2-oxopentanoate + L-Glutamate (R01090, EC 2.6.1.42). Catalysed by branched-chain amino acid aminotransferase: ilvE.
* Apo-[acyl-carrier protein] <=> Acyl-carrier protein. CoA + Apo-[acyl-carrier protein] <=> Adenosine 3',5'-bisphosphate + Acyl-carrier protein (R01625, EC 2.7.8.7). Catalysed by holo-[acyl-carrier protein] synthase: acpS (NCTC13205_00528).
* N-Acetylornithine <=> N-Acetyl-L-glutamate 5-semialdehyde. N-Acetylornithine + 2-Oxoglutarate <=> N-Acetyl-L-glutamate 5-semialdehyde + L-Glutamate (R02283, EC 2.6.1.11). Catalysed by acetylornithine/N-succinyldiaminopimelate aminotransferase: argD (NCTC13205_01321).
* 5-Phosphoribosylamine <=> 5'-Phosphoribosylglycinamide. ATP + 5-Phosphoribosylamine + Glycine <=> ADP + Orthophosphate + 5'-Phosphoribosylglycinamide (R04144, EC 6.3.4.13). Catalysed by phosphoribosylamine---glycine ligase: purD (NCTC13205_00214).
* 5'-Phosphoribosylglycinamide <=> 5'-Phosphoribosyl-N-formylglycinamide. 10-Formyltetrahydrofolate + 5'-Phosphoribosylglycinamide <=> Tetrahydrofolate + 5'-Phosphoribosyl-N-formylglycinamide (R04325, EC 2.1.2.2). Catalysed by phosphoribosylglycinamide formyltransferase 1: purN (NCTC13205_00180).
* 5'-Phosphoribosyl-N-formylglycinamide <=> 2-(Formamido)-N1-(5'-phosphoribosyl)acetamidine. ATP + 5'-Phosphoribosyl-N-formylglycinamide + L-Glutamine + H2O <=> ADP + Orthophosphate + 2-(Formamido)-N1-(5'-phosphoribosyl)acetamidine + L-Glutamate (R04463, EC 6.3.5.3). Catalysed by phosphoribosylformylglycinamidine synthase subunit PurS: purL_2 (NCTC13205_00562); phosphoribosylformylglycinamidine synthase subunit PurQ / glutaminase: purQ; phosphoribosylformylglycinamidine synthase subunit PurL: purL_1 (NCTC13205_00067).
* 2-(Formamido)-N1-(5'-phosphoribosyl)acetamidine <=> Aminoimidazole ribotide. ATP + 2-(Formamido)-N1-(5'-phosphoribosyl)acetamidine <=> ADP + Orthophosphate + Aminoimidazole ribotide (R04208, EC 6.3.3.1). Catalysed by phosphoribosylformylglycinamidine cyclo-ligase: purM (NCTC13205_01056).
* 5-Carboxyamino-1-(5-phospho-D-ribosyl)imidazole <=> 1-(5-Phospho-D-ribosyl)-5-amino-4-imidazolecarboxylate (R07405, EC 5.4.99.18). Catalysed by 5-(carboxyamino)imidazole ribonucleotide mutase: purE (NCTC13205_01085).
* 1-(5-Phospho-D-ribosyl)-5-amino-4-imidazolecarboxylate <=> 1-(5'-Phosphoribosyl)-5-amino-4-(N-succinocarboxamide)-imidazole. ATP + 1-(5-Phospho-D-ribosyl)-5-amino-4-imidazolecarboxylate + L-Aspartate <=> ADP + Orthophosphate + 1-(5'-Phosphoribosyl)-5-amino-4-(N-succinocarboxamide)-imidazole (R04591, EC 6.3.2.6). Catalysed by phosphoribosylaminoimidazole-succinocarboxamide synthase: purC (NCTC13205_00563).
* 1-(5'-Phosphoribosyl)-5-amino-4-(N-succinocarboxamide)-imidazole <=> 1-(5'-Phosphoribosyl)-5-amino-4-imidazolecarboxamide. 1-(5'-Phosphoribosyl)-5-amino-4-(N-succinocarboxamide)-imidazole <=> Fumarate + 1-(5'-Phosphoribosyl)-5-amino-4-imidazolecarboxamide (R04559, EC 4.3.2.2). Catalysed by adenylosuccinate lyase: purB (NCTC13205_00643).
* 1-(5'-Phosphoribosyl)-5-amino-4-imidazolecarboxamide <=> 1-(5'-Phosphoribosyl)-5-formamido-4-imidazolecarboxamide. 10-Formyltetrahydrofolate + 1-(5'-Phosphoribosyl)-5-amino-4-imidazolecarboxamide <=> Tetrahydrofolate + 1-(5'-Phosphoribosyl)-5-formamido-4-imidazolecarboxamide (R04560, EC 2.1.2.3). Catalysed by phosphoribosylaminoimidazolecarboxamide formyltransferase / IMP cyclohydrolase: purH.
* 2-Octaprenyl-6-methoxy-1,4-benzoquinone <=> 2-Octaprenyl-3-methyl-6-methoxy-1,4-benzoquinone. 2-Octaprenyl-6-methoxy-1,4-benzoquinone + S-Adenosyl-L-methionine <=> 2-Octaprenyl-3-methyl-6-methoxy-1,4-benzoquinone + S-Adenosyl-L-homocysteine (R04990). Catalysed by demethylmenaquinone methyltransferase / 2-methoxy-6-polyprenyl-1,4-benzoquinol methylase: ubiE.
* UDP-glucose <=> D-Glucose 1-phosphate. UTP + D-Glucose 1-phosphate <=> Diphosphate + UDP-glucose (R00289, EC 2.7.7.9). Catalysed by UTP--glucose-1-phosphate uridylyltransferase: galU (NCTC13205_01343).

[Other genes on the map]
* plsX (NCTC13205_01206): fatty acid/phospholipid synthesis protein [K03621; EC 2.3.1.274]
* NCTC13205_00204: carbon-nitrogen family hydrolase [K12251; EC 3.5.1.53]

Name of this pathway: Biosynthesis of secondary metabolites - Helicobacter cholecystus
KEGG pathway hcl01110

[Modules complete in this genome]
* Shikimate pathway, phosphoenolpyruvate + erythrose-4P => chorismate (M00022)
* Threonine biosynthesis, aspartate => homoserine => threonine (M00018)
* Heme biosynthesis, plants and bacteria, glutamate => heme (M00121)
